SRR9220403.asm1 (Gibbons-Lab/2021_microbiome_course_data): Galactose metabolism
Organism: an organism or community that the file does not name
4 reactions and 3 genes.
The model file names no subsystems; reactions are grouped by the subsystem or pathway that their identifiers have in BiGG, VMH, KEGG or MetaCyc, so a group may be only a fragment of its pathway.

- D-Galactose 6-phosphate ⇌ D-Tagatose 6-phosphate in the cytosol. Galactose-6-phosphate isomerase, encoded by k141_85_110.
- CTP + D-Tagatose 6-phosphate → CDP + H+ + D-Tagatose 1,6-biphosphate in the cytosol. CT6PT, encoded by k141_18_18.
- D-Tagatose 6-phosphate + UTP → H+ + D-Tagatose 1,6-biphosphate + UDP in the cytosol. UT6PT, encoded by k141_18_18.
- Alpha-D-Galactose 1-phosphate + H+ + UTP ⇌ Diphosphate + UDPgalactose in the cytosol. Galactose 1 phosphate uridylyltransferase (EC 2.7.7.10, 2.7.7.64), encoded by k141_604_124.

Genes: k141_18_18, k141_85_110, k141_604_124